Serinicoccus-marinus (paromita98/RECONSTRUCTION-OF-GENOME-SCALE-METABOLIC-MODEL): (R)- and (S)-3-hydroxybutanoate biosynthesis (engineered)
Organism: Serinicoccus marinus
30 reactions and 6 genes.

1. Acetyl-CoA:acetyl-CoA C-acetyltransferase, EC 2.3.1.9
   2 Acetyl-CoA ⇌ CoA + Acetoacetyl-CoA  (cytosol)
   Genes: NZ_CP043808_1_1685026_1683836 or NZ_CP043808_1_2551709_2550525 or NZ_CP043808_1_568861_567644
   KEGG R00238; MetaNetX MNXR95194

2. (S)-3-Hydroxybutanoyl-CoA:NAD+ oxidoreductase, EC 1.1.1.35
   NAD + (S)-3-Hydroxybutyryl-CoA ⇌ H+ + NADH + Acetoacetyl-CoA  (cytosol)
   Genes: NZ_CP043808_1_235633_234791 or NZ_CP043808_1_659720_661366
   KEGG R01975; MetaNetX MNXR100541

3. (R)-3-Hydroxybutanoyl-CoA:NADP+ oxidoreductase, EC 1.1.1.36
   H+ + NADPH + Acetoacetyl-CoA → NADP + (R)-3-Hydroxybutanoyl-CoA  (cytosol)
   KEGG R01977; MetaNetX MNXR107256

4. (S)-3-Hydroxybutanoyl-CoA:NADP+ oxidoreductase, EC 1.1.1.157
   2 H+ + NADPH + Acetoacetyl-CoA → NADP + 3-Hydroxybutanoyl-CoA  (cytosol)
   Genes: NZ_CP043808_1_659720_661366
   KEGG R05576; MetaNetX MNXR109694

5. 3_Hydroxybutyryl_CoA_reductase, EC 1.1.1.36
   NAD + M_3_Hydroxybutyryl_CoA ⇌ 2 H+ + NADH + Acetoacetyl-CoA  (cytosol)

6. butanoyl-CoA:acetyl-CoA C-butanoyltransferase, EC 2.3.1.9, 2.3.1.16
   Acetyl-CoA + Butyryl-CoA ⇌ CoA + 3-Oxohexanoyl-CoA  (cytosol)
   Genes: NZ_CP043808_1_2551709_2550459 or NZ_CP043808_1_568861_567644
   KEGG R01177; MetaNetX MNXR95196

7. (S)-Hydroxyhexanoyl-CoA:NAD+ oxidoreductase, EC 1.1.1.211
   NAD + (S)-Hydroxyhexanoyl-CoA ⇌ H+ + NADH + 3-Oxohexanoyl-CoA  (cytosol)
   Genes: NZ_CP043808_1_235633_234791 or NZ_CP043808_1_659720_661366
   KEGG R04748; MetaNetX MNXR100543

8. (3R)-3-Hydroxyacyl-CoA:NADP+ oxidoreductase, EC 1.1.1.36
   H+ + NADPH + 3-Oxohexanoyl-CoA ⇌ NADP + (R)-Hydroxyhexanoyl-CoA  (cytosol)

9. (S)-3-Hydroxyhexadecanoyl-CoA:NAD+ oxidoreductase, EC 1.1.1.211
   NAD + (S)-3-Hydroxyhexadecanoyl-CoA ⇌ H+ + NADH + 3-Oxopalmitoyl-CoA  (cytosol)
   Genes: NZ_CP043808_1_235633_234791 or NZ_CP043808_1_659720_661366
   KEGG R04737; MetaNetX MNXR100548

10. (S)-3-Hydroxydodecanoyl-CoA:NAD+ oxidoreductase, EC 1.1.1.211
   NAD + (S)-3-Hydroxydodecanoyl-CoA ⇌ H+ + NADH + 3-Oxododecanoyl-CoA  (cytosol)
   Genes: NZ_CP043808_1_235633_234791 or NZ_CP043808_1_659720_661366
   KEGG R04741; MetaNetX MNXR100546

11. (R)-Hydroxyacyl-CoA:NADP oxidoreductase, EC 1.1.1.36
   H+ + NADPH + 3-Oxododecanoyl-CoA ⇌ NADP + (R)-3-Hydroxydodecanoyl-CoA  (cytosol)

12. (S)-Hydroxydecanoyl-CoA:NAD+ oxidoreductase, EC 1.1.1.211
   NAD + (S)-Hydroxydecanoyl-CoA ⇌ H+ + NADH + 3-Oxodecanoyl-CoA  (cytosol)
   Genes: NZ_CP043808_1_235633_234791 or NZ_CP043808_1_659720_661366
   KEGG R04743; MetaNetX MNXR100545

13. (3R)-3-Hydroxyacyl-CoA:NADP+ oxidoreductase, EC 1.1.1.36
   H+ + NADPH + 3-Oxodecanoyl-CoA ⇌ NADP + (R)-Hydroxydecanoyl-CoA  (cytosol)

14. (S)-Hydroxyoctanoyl-CoA:NAD+ oxidoreductase, EC 1.1.1.211
   NAD + (S)-Hydroxyoctanoyl-CoA ⇌ H+ + NADH + 3-Oxooctanoyl-CoA  (cytosol)
   Genes: NZ_CP043808_1_235633_234791 or NZ_CP043808_1_659720_661366
   KEGG R04745; MetaNetX MNXR100544

15. (3R)-3-Hydroxyacyl-CoA:NADP+ oxidoreductase, EC 1.1.1.36
   H+ + NADPH + 3-Oxooctanoyl-CoA ⇌ NADP + (R)-Hydroxyoctanoyl-CoA  (cytosol)

16. 3alpha,7alpha,24-trihydroxy-5beta-cholestanoyl-CoA:NAD+ oxidoreductase, EC 1.1.1.35
   NAD + 3alpha,7alpha,24-Trihydroxy-5beta-cholestanoyl-CoA ⇌ H+ + NADH + 3alpha,7alpha-Dihydroxy-5beta-24-oxocholestanoyl-CoA  (cytosol)
   Genes: NZ_CP043808_1_235633_234791 or NZ_CP043808_1_659720_661366
   KEGG R04810; MetaNetX MNXR109134

17. 3alpha,7alpha,12alpha,24-tetrahydroxy-5beta-cholestanoyl-CoA:NAD+ oxidoreductase, EC 1.1.1.35
   NAD + 3alpha,7alpha,12alpha,24-Tetrahydroxy-5beta-cholestanoyl-CoA ⇌ H+ + NADH + 3alpha,7alpha,12alpha-Trihydroxy-5beta-24-oxocholestanoyl-CoA  (cytosol)
   Genes: NZ_CP043808_1_235633_234791 or NZ_CP043808_1_659720_661366
   KEGG R04812; MetaNetX MNXR109136

18. 3alpha,7alpha,12alpha,24-tetrahydroxy-5beta-cholestanoyl-CoA:NAD+ oxidoreductase, EC 1.1.1.35
   NAD + (24R,25R)-3alpha,7alpha,12alpha,24-Tetrahydroxy-5beta-cholestan-26- oyl-CoA ⇌ H+ + NADH + 3alpha,7alpha,12alpha-Trihydroxy-5beta-24-oxocholestanoyl-CoA  (cytosol)
   Genes: NZ_CP043808_1_235633_234791 or NZ_CP043808_1_659720_661366

19. (3S)-3-Hydroxyacyl-CoA:NAD+ oxidoreductase, EC 1.1.1.35
   NAD + (Hydroxymethylphenyl)succinyl-CoA ⇌ H+ + NADH + Benzoylsuccinyl-CoA  (cytosol)
   Genes: NZ_CP043808_1_235633_234791 or NZ_CP043808_1_659720_661366
   KEGG R05575; MetaNetX MNXR109693

20. (S)-3-hydroxyacyl-CoA:NAD+ oxidoreductase, EC 1.1.1.35
   H+ + NADH + 3-Oxoadipyl-CoA → NAD + (3S)-3-Hydroxyadipyl-CoA  (cytosol)
   Genes: NZ_CP043808_1_235633_234791 or NZ_CP043808_1_659720_661366
   KEGG R06941; MetaNetX MNXR100555

21. (3S)-3-Hydroxyacyl-CoA:NAD+ oxidoreductase, EC 1.1.1.211
   NAD + (S)-3-Hydroxyacyl-CoA ⇌ H+ + NADH + 3-Oxoacyl-CoA  (cytosol)
   Genes: NZ_CP043808_1_235633_234791 or NZ_CP043808_1_659720_661366
   KEGG R01778; MetaNetX MNXR100551

22. (3R)-3-Hydroxyacyl-CoA:NADP+ oxidoreductase, EC 1.1.1.36
   NADP + (R)-3-Hydroxyacyl-CoA ⇌ H+ + NADPH + 3-Oxoacyl-CoA  (cytosol)
   KEGG R01779; MetaNetX MNXR107165

23. (S)-3-Hydroxytetradecanoyl-CoA:NAD+ oxidoreductase, EC 1.1.1.211
   H+ + NADH + 3-Oxotetradecanoyl-CoA → NAD + (S)-3-Hydroxytetradecanoyl-CoA  (cytosol)
   Genes: NZ_CP043808_1_235633_234791 or NZ_CP043808_1_659720_661366
   KEGG R04739; MetaNetX MNXR100547

24. rxn07680, EC 1.1.1.211
   NAD + 3-Hydroxy-OPC8-CoA ⇌ H+ + NADH + 3-Oxo-OPC8-CoA  (cytosol)
   Genes: NZ_CP043808_1_235633_234791 or NZ_CP043808_1_659720_661366
   KEGG R07890; MetaNetX MNXR111473

25. rxn07684, EC 1.1.1.211
   NAD + 3-Hydroxy-OPC6-CoA ⇌ H+ + NADH + 3-Oxo-OPC6-CoA  (cytosol)
   Genes: NZ_CP043808_1_235633_234791 or NZ_CP043808_1_659720_661366
   KEGG R07894; MetaNetX MNXR111477

26. rxn07688, EC 1.1.1.211
   NAD + 3-Hydroxy-OPC4-CoA ⇌ H+ + NADH + 3-Oxo-OPC4-CoA  (cytosol)
   Genes: NZ_CP043808_1_235633_234791 or NZ_CP043808_1_659720_661366
   KEGG R07898; MetaNetX MNXR111481

27. 3-hydroxy-5-methylhex-4-enoyl-CoA:NAD+ oxidoreductase, EC 1.1.1.35
   NAD + 3-Hydroxy-5-methylhex-4-enoyl-CoA ⇌ H+ + NADH + 5-Methyl-3-oxo-4-hexenoyl-CoA  (cytosol)
   Genes: NZ_CP043808_1_235633_234791 or NZ_CP043808_1_659720_661366
   KEGG R08094; MetaNetX MNXR111673

28. 3-hydroxyacyl-CoA dehydrogenase (3-oxooctadecanoyl-CoA), EC 1.1.1.35
   NAD + (S)-3-Hydroxyoctadecanoyl-CoA → H+ + NADH + 3-Oxostearoyl-CoA  (cytosol)
   Genes: NZ_CP043808_1_235633_234791 or NZ_CP043808_1_659720_661366

29. (3R)-3-Hydroxyacyl-CoA:NADP+ oxidoreductase, EC 1.1.1.36
   H+ + NADPH + 3-Oxotetradecanoyl-CoA ⇌ NADP + (R)-3-hydroxytetradecanoyl-coa  (cytosol)

30. 3-Hydroxy-2-methylpropanoate:NAD+ oxidoreductase, EC 1.1.1.35
   NAD + (2R)-3-hydroxy-2-methylpropanoate ⇌ H+ + NADH + (2S)-2-methyl-3-oxopropanoate  (cytosol)
   Genes: NZ_CP043808_1_235633_234791 or NZ_CP043808_1_659720_661366

Genes: NZ_CP043808_1_1685026_1683836, NZ_CP043808_1_2551709_2550525, NZ_CP043808_1_568861_567644, NZ_CP043808_1_2551709_2550459, NZ_CP043808_1_235633_234791, NZ_CP043808_1_659720_661366